One subsystem of Path2Models BMID000000140933, a genome-scale metabolic model of Mycobacterium tuberculosis (strain F11): 14 reactions and 12 genes.
The model assigns no subsystems; reactions are grouped by the KEGG pathway of their KEGG reaction, so a group may be only a fragment of its pathway. Arrows are two-way because the pipeline did not curate directions.

- Oleoyl-[acyl-carrier protein] + 2 H2O + an oxidized electron acceptor <=> Octadecanoyl-[acyl-carrier protein] + AH2 + dioxygen in the intracellular. Acyl-[acyl-carrier-protein],hydrogen-donor:oxygen oxidoreductase (EC 1.14.19.2), encoded by TBFG_10839 or TBFG_11115.
- H(+) + NADH(2-) + (2E)-Octadecenoyl-[acp] <=> Octadecanoyl-[acyl-carrier protein] + NAD(+) in the intracellular. R07765 (EC 1.3.1.93), encoded by TBFG_12545.
- 2 H2O + gamma-linolenoyl-CoA(4-) + an oxidized electron acceptor <=> AH2 + dioxygen + linoleoyl-CoA(4-) in the intracellular. Linoleoyl-CoA, hydrogen-donor:oxygen oxidoreductase (EC 1.14.19.3), encoded by MetaCyc_GH7I_3290_MONOMER.
- 2 H(+) + 2 ferrocytochrome b5 + stearoyl-CoA(4-) + dioxygen <=> 2 ferricytochrome b5 + 2 H2O + oleoyl-CoA(4-) in the intracellular. steroyl-CoA,hydrogen-donor:oxygen oxidoreductase (EC 1.14.19.1), encoded by TBFG_10839 or TBFG_11115.
- H2O + oleoyl-CoA(4-) <=> H(+) + CoA + oleate in the intracellular. Oleoyl-CoA hydrolase (EC 3.1.2.-, 3.1.2.2, 3.1.2.20), encoded by TBFG_11634 or TBFG_12624.
- H(+) + 3-Oxostearoyl-[acp] + NADPH <=> 3-Hydroxyoctadecanoyl-[acp] + NADP(+) in the intracellular. R07763 (EC 1.1.1.100), encoded by TBFG_10245 or TBFG_11380 or TBFG_13536 or TBFG_13592 or TBFG_12545.
- H2O + (2E)-Octadecenoyl-[acp] <=> 3-Hydroxyoctadecanoyl-[acp] in the intracellular. R07764 (EC 4.2.1.134), encoded by TBFG_12545.
- H(+) + 3-oxooctadecanoyl-CoA(4-) + NADPH <=> 3-hydroxyoctadecanoyl-CoA(4-) + NADP(+) in the intracellular. R07759 (EC 1.1.1.-, 1.1.1.211, 1.1.1.330), encoded by TBFG_10245 or TBFG_11380 or TBFG_13536 or TBFG_13592.
- H2O + trans-2-octadecenoyl-CoA(4-) <=> 3-hydroxyoctadecanoyl-CoA(4-) in the intracellular. R07760 (EC 4.2.1.-, 4.2.1.134, 4.2.1.17, 4.2.1.74), no gene assigned.
- CO(2) + 3-Oxostearoyl-[acp] + holo-[acyl-carrier protein] <=> carboxyacetyl-[acyl-carrier protein] + palmitoyl-[acyl-carrier protein] in the intracellular. R07762 (EC 2.3.1.179, 2.3.1.199, 2.3.1.41), encoded by TBFG_12545.
- H2O + (2E,6Z,9Z,12Z,15Z,18Z)-Tetracosahexa-2,6,9,12,15,18-enoyl-CoA <=> (6Z,9Z,12Z,15Z,18Z)-3-Hydroxytetracosapenta-6,9,12,15,18-enoyl-CoA in the intracellular. R07951 (EC 4.2.1.-), encoded by TBFG_10877.
- H2O + stearoyl-CoA(4-) <=> H(+) + CoA + stearate in the intracellular. Stearoyl-CoA hydrolase (EC 3.1.2.2, 3.1.2.20), encoded by TBFG_11634 or TBFG_12624.
- H2O + palmitoyl-CoA <=> H(+) + palmitate + CoA in the intracellular. Palmitoyl-CoA hydrolase (EC 3.1.2.2, 3.1.2.22), encoded by TBFG_11634 or TBFG_12624 or TBFG_12215.
- H2O + (2E,6Z,9Z,12Z,15Z,18Z,21Z)-Tetracosahepta-2,6,9,12,15,18,21-enoyl- CoA <=> (6Z,9Z,12Z,15Z,18Z,21Z)-3-Hydroxytetracosahexa-6,9,12,15,18,21- enoyl-CoA in the intracellular. R07935 (EC 4.2.1.-, 4.2.1.74), encoded by TBFG_10877.

Subsystem: Biosynthesis of unsaturated fatty acids